Exopolysaccharide biosynthesis - Salmonella enterica subsp. enterica serovar Heidelberg 41578
KEGG pathway seeh00543
Organism: Salmonella enterica subsp. enterica serovar Heidelberg 41578 (Prokaryotes > Bacteria > Enterobacteria > Salmonella)
Genes are placed on KEGG's reference pathway by orthology. The organism may not use every step.
Class: Metabolism > Glycan biosynthesis and metabolism

## Genes
* SEEH1578_19795: UDP-glucose lipid carrier transferase [K03606; EC 2.7.8.31]
* SEEH1578_19810: glycosyl transferase [K03208]
* SEEH1578_19830: acyl transferase [K03818; EC 2.3.1.-]
* SEEH1578_19835: glycosyl transferase [K13683; EC 2.4.-.-]
* SEEH1578_19845: glycosyl transferase [K13684; EC 2.4.-.-]
* SEEH1578_19850: acyl transferase [K03819; EC 2.3.1.-]
* SEEH1578_19855: glycosyl transferase [K25875]
* SEEH1578_19780: colanic acid biosynthesis glycosyltransferase WcaL [K16703; EC 2.4.-.-]
* SEEH1578_19785: colanic acid biosynthesis protein [K16710]
* SEEH1578_05705: undecaprenyl-phosphate alpha-N-acetylglucosaminyl 1-phosphate transferase [K02851; EC 2.7.8.33, 2.7.8.35]
* SEEH1578_05760: UDP-N-acetyl-D-mannosaminuronic acid transferase [K02852; EC 2.4.1.180]
* SEEH1578_05750: 4-alpha-L-fucosyltransferase [K12582; EC 2.4.1.325]
* cysE (SEEH1578_04580): serine acetyltransferase [K00640; EC 2.3.1.30]
